Fatty acid oxidation in Staphylococcus aureus M0424
Subsystem of AGORA2 Staphylococcus aureus M0424, a genome-scale metabolic model of Staphylococcus aureus M0424, version 2.01. It holds 9 reactions and 8 genes.

1. acetyl-CoA C-acyltransferase (butanoyl-CoA) (r) (ACACT2r), EC 2.3.1.16
   Acetyl-CoA + Butanoyl-CoA ⇌ 3-Oxohexanoyl-CoA + Coenzyme A  (cytosol)
   Genes: (UI9_RS09340 or UI9_RS07335 or UI9_RS08015) or (UI9_RS09340 or UI9_RS08015)

2. acetyl-CoA C-acyltransferase (hexanoyl-CoA) (r) (ACACT3r), EC 2.3.1.16
   Acetyl-CoA + Hexanoyl-CoA (n-C6:0CoA) ⇌ 3-Oxooctanoyl-CoA + Coenzyme A  (cytosol)
   Genes: UI9_RS09340 or UI9_RS08015 or UI9_RS07335

3. acetyl-CoA C-acyltransferase (octanoyl-CoA) (r) (ACACT4r), EC 2.3.1.16
   Acetyl-CoA + Octanoyl-CoA (n-C8:0CoA) ⇌ 3-Oxodecanoyl-CoA + Coenzyme A  (cytosol)
   Genes: UI9_RS09340 or UI9_RS07335 or UI9_RS08015

4. acetyl-CoA C-acyltransferase (decanoyl-CoA) (r) (ACACT5r), EC 2.3.1.16
   Acetyl-CoA + Decanoyl-CoA (n-C10:0CoA) ⇌ 3-Oxododecanoyl-CoA + Coenzyme A  (cytosol)
   Genes: UI9_RS09340 or UI9_RS08015 or UI9_RS07335

5. acetyl-CoA C-acyltransferase (dodecanoyl-CoA) (r) (ACACT6r), EC 2.3.1.16
   Acetyl-CoA + Dodecanoyl-CoA (n-C12:0CoA) ⇌ 3-Oxotetradecanoyl-CoA + Coenzyme A  (cytosol)
   Genes: UI9_RS07335 or UI9_RS08015 or UI9_RS09340

6. acetyl-CoA C-acyltransferase (tetradecanoyl-CoA) (r) (ACACT7r), EC 2.3.1.16
   Acetyl-CoA + Tetradecanoyl-CoA (n-C14:0CoA) ⇌ 3-oxopalmitoyl-CoA(4-) + Coenzyme A  (cytosol)
   Genes: UI9_RS08015 or UI9_RS07335 or UI9_RS09340

7. Acetyl Coenzyme A Carboxylase (ACCOAC), EC 6.4.1.2
   Acetyl-CoA + ATP + Bicarbonate → ADP + proton + Malonyl-CoA + hydrogenphosphate  (cytosol)
   Genes: UI9_RS15280 or UI9_RS15285

8. Malonyl Coenzyme A-Acp Transacylase (MCOATA), EC 2.3.1.85
   acyl carrier protein + Malonyl-CoA ⇌ Coenzyme A + Malonyl-[acyl-carrier protein]  (cytosol)
   Genes: UI9_RS12820

9. Acetyl Coenzyme A Acp Transacylase (ACOATA), EC 2.3.1.38
   acyl carrier protein + Acetyl-CoA ⇌ Acetyl-ACP + Coenzyme A  (cytosol)
   Genes: UI9_RS11195 and UI9_RS11200

Genes: UI9_RS09340, UI9_RS07335, UI9_RS08015, UI9_RS15280, UI9_RS15285, UI9_RS11195, UI9_RS11200, UI9_RS12820